anaerobic energy metabolism (invertebrates, cytosol) in Bifidobacterium catenulatum DSM 16992 = JCM 1194 = LMG 11043
Subsystem of Generated by homology with MetaCyc database (JunGeng/Microbiota-D3), a genome-scale metabolic model of Bifidobacterium catenulatum DSM 16992 = JCM 1194 = LMG 11043. It holds 4 reactions and 6 genes.

- L-alanine ⇌ D-alanine in the system. alanine racemase (EC 5.1.1.1), encoded by alr [WP_033513181.1].
- 2-oxoglutarate + L-alanine ⇌ L-glutamate + pyruvate in the system. alanine aminotransferase;alanine:2-oxoglutarate aminotransferase;alanine transaminase;glutamatemdashpyruvate aminotransferase;L-alanine:2-oxoglutarate aminotransferase (EC 2.6.1.2), encoded by BBCT_RS04780 [WP_003834798.1] or BBCT_RS05405 [WP_033513393.1].
- 2-oxoglutarate + L-aspartate ⇌ L-glutamate + oxaloacetate in the system. aspartate aminotransferase;aspartate transaminase (EC 2.6.1.1), encoded by BBCT_RS01150 [WP_003836130.1] or BBCT_RS00885 [WP_003836241.1].
- ADP + phosphoenolpyruvate + H+ → ATP + pyruvate in the system. pyruvate kinase (EC 2.7.1.40), encoded by pyk [WP_034248127.1].